Model Exported from COBRA Toolbox (emilpaulitz/PCM): MetaCyc:L-serine biosynthesis I
Organism: Arabidopsis thaliana
3 reactions and 7 genes.

1. O-phospho-L-serine phosphohydrolase, EC 3.1.3.3
   H2O, water + O-Phosphoserine -> Orthophosphate + Serine  (chloroplast)
   Genes: KIW84_055677
   Rhea 21208, 21209; KEGG R00582; MetaNetX MNXR162386

2. 3-Phospho-D-glycerate:NAD+ 2-oxidoreductase, EC 1.1.1.95
   NAD+ + 3-Phosphoglycerate <-> NADH + H+, proton + 3-Phosphohydroxypyruvate  (chloroplast)
   Genes: KIW84_065891 or lcl_JAMSHJ010000006.1_prot_KAI5401209.1_8562
   Rhea 12641, 12642; KEGG R01513; MetaNetX MNXR102527

3. 3-Phosphoserine:2-oxoglutarate aminotransferase, EC 2.6.1.52
   alpha-Ketoglutarate, 2-Oxoglutarate + O-Phosphoserine <-> Glutamate + 3-Phosphohydroxypyruvate  (chloroplast)
   Genes: KIW84_024378 or KIW84_043149 or lcl_JAMSHJ010000002.1_prot_KAI5438617.1_6112 or lcl_JAMSHJ010000004.1_prot_KAI5418808.1_4485
   Rhea 14329, 14330; KEGG R04173; MetaNetX MNXR162393

Genes: KIW84_055677, KIW84_065891, lcl_JAMSHJ010000006.1_prot_KAI5401209.1_8562, KIW84_024378, KIW84_043149, lcl_JAMSHJ010000002.1_prot_KAI5438617.1_6112, lcl_JAMSHJ010000004.1_prot_KAI5418808.1_4485